One subsystem of Path2Models BMID000000141505, a genome-scale metabolic model of Citrobacter koseri (strain ATCC BAA-895 / CDC 4225-83 / SGSC4696): 36 reactions and 58 genes.
The model assigns no subsystems; reactions are grouped by the KEGG pathway of their KEGG reaction, so a group may be only a fragment of its pathway. Arrows are two-way because the pipeline did not curate directions.

- H2O + cis-aconitate(3-) <=> isocitrate(3-) in the intracellular. isocitrate hydro-lyase (cis-aconitate-forming) (EC 4.2.1.3), encoded by acnA [CKO_01358] or CKO_RS09995 [CKO_02363] or acnB [CKO_03252].
- isocitrate(3-) <=> succinate(2-) + glyoxylate in the intracellular. isocitrate glyoxylate-lyase (succinate-forming) (EC 4.1.3.1), encoded by aceA [CKO_03905].
- H2O + acetyl-CoA(4-) + glyoxylate <=> H(+) + CoA + (S)-malate in the intracellular. acetyl-CoA:glyoxylate C-acetyltransferase (thioester-hydrolysing, carboxymethyl-forming) (EC 2.3.3.9, 4.1.3.2), encoded by aceB [CKO_03906] or MetaCyc_GJ8L_3897_MONOMER.
- H(+) + NADH(2-) + oxaloacetate <=> NAD(+) + (S)-malate in the intracellular. (S)-malate:NAD+ oxidoreductase (EC 1.1.1.299, 1.1.1.37, 1.1.1.38), encoded by mdh [CKO_04641].
- CoA + ATP + (S)-malate <=> (S)-malyl-CoA + ADP + phosphate in the intracellular. (S)-Malate:CoA ligase (ADP-forming) (EC 6.2.1.9), encoded by MetaCyc_GJ8L_2425_MONOMER.
- acetyl-CoA(4-) + glyoxylate <=> (S)-malyl-CoA in the intracellular. (3S)-3-carboxy-3-hydroxypropanoyl-CoA glyoxylate-lyase (acetyl-CoA-forming) (EC 4.1.3.24), no gene assigned.
- H(+) + NADH(2-) + 3-hydroxypyruvate <=> D-glycerate + NAD(+) in the intracellular. D-Glycerate:NAD+ 2-oxidoreductase (EC 1.1.1.26, 1.1.1.29, 1.1.1.79, 1.1.1.81), encoded by ghrA [CKO_02036].
- H(+) + 3-phospho-D-glycerate + ADP <=> D-glycerate + ATP in the intracellular. ATP:(R)-glycerate 3-phosphotransferase (EC 2.7.1.31), encoded by CKO_RS17725 [CKO_04140] or garK [CKO_04521].
- H(+) + 3-hydroxypyruvate + NADPH <=> D-glycerate + NADP(+) in the intracellular. D-Glycerate:NADP+ 2-oxidoreductase (EC 1.1.1.79, 1.1.1.81, 1.1.1.92), encoded by ghrA [CKO_02036].
- H(+) + NADH(2-) + 2-hydroxy-3-oxopropanoate <=> D-glycerate + NAD(+) in the intracellular. (R)-Glycerate:NAD+ oxidoreductase (EC 1.1.1.-, 1.1.1.60), encoded by garR [CKO_04522] or MetaCyc_GJ8L_4508_MONOMER.
- H(+) + 2-hydroxy-3-oxopropanoate + NADPH <=> D-glycerate + NADP(+) in the intracellular. (R)-Glycerate:NADP+ oxidoreductase (EC 1.1.1.60), encoded by garR [CKO_04522] or MetaCyc_GJ8L_4508_MONOMER.
- H(+) + NADPH + glyoxylate <=> glycolate + NADP(+) in the intracellular. glycolate:NADP+ oxidoreductase (EC 1.1.1.26, 1.1.1.79), encoded by ghrA [CKO_02036].
- H2O + glycolaldehyde + NAD(+) <=> 2 H(+) + NADH(2-) + glycolate in the intracellular. glycolaldehyde:NAD+ oxidoreductase (EC 1.2.1.21), encoded by aldA [CKO_01448].
- H2O + 2-phosphonatoglycolate(3-) <=> glycolate + phosphate in the intracellular. 2-Phosphoglycolate phosphohydrolase (EC 3.1.3.18), encoded by gph [CKO_04806] or MetaCyc_GJ8L_4788_MONOMER.
- hydrogen peroxide + glyoxylate <=> glycolate + dioxygen in the intracellular. Glycolate:oxygen 2-oxidoreductase (EC 1.1.3.-, 1.1.3.15), encoded by ghrA [CKO_02036].
- H(+) + NADH(2-) + glyoxylate <=> glycolate + NAD(+) in the intracellular. Glycolate:NAD+ oxidoreductase (EC 1.1.1.26, 1.1.1.29, 1.1.1.79), encoded by ghrA [CKO_02036].
- AH2 + glyoxylate <=> glycolate + an oxidized electron acceptor in the intracellular. glycolate:acceptor 2-oxidoreductase (EC 1.1.99.14), encoded by ghrA [CKO_02036].
- formate + NAD(+) <=> NADH(2-) + CO(2) in the intracellular. Formate:NAD+ oxidoreductase (EC 1.2.1.2), encoded by fdxH [CKO_01514] or fdnI [CKO_01515] or fdhF [CKO_01821] or CKO_03116 or fdnG [CKO_03117] or fdoH [CKO_03118] or fdoI [CKO_03119] or CKO_03800 or fdhF [CKO_03803] or MetaCyc_GJ8L_4065_MONOMER.
- glycine + (6S)-5,6,7,8-tetrahydrofolate + NAD(+) <=> NADH(2-) + CO(2) + NH4(+) + (6R)-5,10-methylenetetrahydrofolate in the intracellular. glycine synthase (EC 1.4.4.2, 1.8.1.4, 2.1.2.10), encoded by gcvH [CKO_04268] or gcvT [CKO_04269] or MetaCyc_GJ8L_4255_MONOMER.
- (6R)-5,10-methylenetetrahydrofolate + H2O + glycine <=> L-serine + (6S)-5,6,7,8-tetrahydrofolate in the intracellular. 5,10-Methylenetetrahydrofolate:glycine hydroxymethyltransferase (EC 2.1.2.1), encoded by glyA [CKO_00237] or gcvT [CKO_04269] or MetaCyc_GJ8L_237_MONOMER or MetaCyc_GJ8L_2207_MONOMER.
- L-serine + glyoxylate <=> glycine + 3-hydroxypyruvate in the intracellular. L-Serine:glyoxylate aminotransferase (EC 2.6.1.45), encoded by glyA [CKO_00237].
- H2O + 10-formyltetrahydrofolate(2-) <=> H(+) + formate + (6S)-5,6,7,8-tetrahydrofolate in the intracellular. 10-Formyltetrahydrofolate amidohydrolase (EC 3.5.1.10), encoded by purU [CKO_01310] or MetaCyc_GJ8L_1307_MONOMER.
- formate + L-glutamate <=> N-formyl-L-glutamate(2-) + H2O in the intracellular. N-Formyl-L-glutamate amidohydrolase (EC 3.5.1.68), no gene assigned.
- H(+) + NADH(2-) + glycolaldehyde <=> ethylene glycol + NAD(+) in the intracellular. 1,2-Ethanediol:NAD+ oxidoreductase (EC 1.1.1.77), encoded by fucO [CKO_04157].
- H(+) + NADH(2-) + 2-hydroxy-3-oxosuccinate(2-) <=> (2R,3S)-tartrate + NAD(+) in the intracellular. meso-tartrate:NAD+ oxidoreductase (EC 1.1.1.93, 1.3.1.7), encoded by CKO_RS05085 [CKO_01178].
- H(+) + NADH(2-) + 2-hydroxy-3-oxosuccinate(2-) <=> NAD(+) + L-tartrate in the intracellular. R06180 (EC 1.1.1.93), encoded by CKO_RS05085 [CKO_01178].
- H2O + oxaloacetate <=> L-tartrate in the intracellular. (R,R)-tartrate hydro-lyase (oxaloacetate-forming) (EC 4.2.1.32, 4.2.1.81), encoded by ttdA [CKO_04451] or ttdB [CKO_04452] or MetaCyc_GJ8L_4437_MONOMER or MetaCyc_GJ8L_4438_MONOMER.
- H(+) + L-glutamine zwitterion + ADP + phosphate <=> NH4(+) + ATP + L-glutamate in the intracellular. L-Glutamate:ammonia ligase (ADP-forming) (EC 6.3.1.2), encoded by glnA [CKO_03140] or glsB [CKO_01543] or MetaCyc_GJ8L_3133_MONOMER.
- 2 H(+) + 2 reduced ferredoxin + 2-oxoglutarate + L-glutamine zwitterion <=> 2 oxidized ferredoxin + 2 L-glutamate in the intracellular. L-glutamate:ferredoxin oxidoreductase (transaminating) (EC 1.4.7.1), encoded by MetaCyc_GJ8L_4607_MONOMER or MetaCyc_GJ8L_4608_MONOMER.
- 2 H2O + dioxygen <=> 2 hydrogen peroxide in the intracellular. hydrogen-peroxide:hydrogen-peroxide oxidoreductase (EC 1.11.1.21, 1.11.1.6), encoded by CKO_RS02345 [CKO_00531] or MetaCyc_GJ8L_531_MONOMER.
- 2 H(+) + 3-phospho-D-glycerate + 2-phosphonatoglycolate(3-) <=> D-ribulose 1,5-bisphosphate(4-) + dioxygen in the intracellular. D-Ribulose 1,5-bisphosphate oxygenase (EC 4.1.1.-, 4.1.1.39), encoded by CKO_RS00780 [CKO_00172] or yghX [CKO_04395].
- pyruvate + glyoxylate <=> 4-hydroxy-2-oxoglutarate(2-) in the intracellular. 4-hydroxy-2-oxoglutarate glyoxylate-lyase (pyruvate-forming) (EC 4.1.1.3, 4.1.2.14, 4.1.3.16), encoded by kdgA [CKO_01116].
- H2O + cis-aconitate(3-) <=> citrate in the intracellular. citrate hydro-lyase (cis-aconitate-forming) (EC 4.2.1.3, 4.2.1.4), encoded by acnA [CKO_01358] or CKO_RS09995 [CKO_02363] or acnB [CKO_03252] or MetaCyc_GJ8L_1355_MONOMER or MetaCyc_GJ8L_3245_MONOMER.
- H2O + acetyl-CoA(4-) + oxaloacetate <=> H(+) + CoA + citrate in the intracellular. acetyl-CoA:oxaloacetate C-acetyltransferase (thioester-hydrolysing) (EC 2.3.3.1, 2.3.3.3, 4.1.3.7), encoded by CKO_RS10320 [CKO_02439] or citD [CKO_02542] or CKO_RS10780 [CKO_02543] or citF [CKO_02544] or MetaCyc_GJ8L_2434_MONOMER.
- CoA + acetoacetyl-CoA(4-) <=> 2 acetyl-CoA(4-) in the intracellular. Acetyl-CoA:acetyl-CoA C-acetyltransferase (EC 2.3.1.16, 2.3.1.9), encoded by CKO_RS02410 [CKO_00545] or CKO_RS18025 [CKO_04222].
- H2O + crotonoyl-CoA(4-) <=> (R)-3-hydroxybutanoyl-CoA(4-) in the intracellular. (3R)-3-Hydroxybutanoyl-CoA hydro-lyase (EC 1.1.1.36, 4.2.1.55), no gene assigned.

Genes: acnA, CKO_RS09995, acnB, MetaCyc_GJ8L_1355_MONOMER, MetaCyc_GJ8L_3245_MONOMER, CKO_RS10320, citD, CKO_RS10780, citF, MetaCyc_GJ8L_2434_MONOMER, mdh, CKO_RS02410, CKO_RS18025, glnA, glsB, MetaCyc_GJ8L_3133_MONOMER, CKO_RS17725, garK, glyA, gcvT, MetaCyc_GJ8L_237_MONOMER, MetaCyc_GJ8L_2207_MONOMER, ghrA, aceB, MetaCyc_GJ8L_3897_MONOMER, kdgA, aceA, purU, MetaCyc_GJ8L_1307_MONOMER, fdxH, fdnI, fdhF, CKO_03116, fdnG, fdoH, fdoI, CKO_03800, MetaCyc_GJ8L_4065_MONOMER, aldA, fucO, garR, MetaCyc_GJ8L_4508_MONOMER, CKO_RS05085, ttdA, ttdB, MetaCyc_GJ8L_4437_MONOMER, MetaCyc_GJ8L_4438_MONOMER, gph, MetaCyc_GJ8L_4788_MONOMER, gcvH, MetaCyc_GJ8L_4255_MONOMER, CKO_RS02345, MetaCyc_GJ8L_531_MONOMER, CKO_RS00780, yghX, MetaCyc_GJ8L_4607_MONOMER, MetaCyc_GJ8L_4608_MONOMER, MetaCyc_GJ8L_2425_MONOMER

Subsystem: Glyoxylate and dicarboxylate metabolism